Cardiolipin Biosynthesis CL(i-14:0/i-16:0/i-21:0/a-25:0) (SMP0063230, PW064189)

Organism: Homo sapiens
Category: Disease

Description
Cardiolipin (CL) is an important component of the inner mitochondrial membrane where it constitutes about 20% of the total lipid composition. It is essential for the optimal function of numerous enzymes that are involved in mitochondrial energy metabolism. (Wikipedia) Cardiolipin biosynthesis occurs mainly in the mitochondria, but there also exists an alternative synthesis route for CDP-diacylglycerol that takes place in the endoplasmic reticulum. This second route may supplement this pathway. All membrane-localized enzymes are coloured dark green in the image. First, dihydroxyacetone phosphate (or glycerone phosphate) from glycolysis is used by the cytosolic enzyme glycerol-3-phosphate dehydrogenase [NAD(+)] to synthesize sn-glycerol 3-phosphate. Second, the mitochondrial outer membrane enzyme glycerol-3-phosphate acyltransferase esterifies an acyl-group to the sn-1 position of sn-glycerol 3-phosphate to form 1-acyl-sn-glycerol 3-phosphate (lysophosphatidic acid or LPA). Third, the enzyme 1-acyl-sn-glycerol-3-phosphate acyltransferase converts LPA into phosphatidic acid (PA or 1,2-diacyl-sn-glycerol 3-phosphate) by esterifying an acyl-group to the sn-2 position of the glycerol backbone. PA is then transferred to the inner mitochondrial membrane to continue cardiolipin synthesis. Fourth, magnesium-dependent phosphatidate cytidylyltransferase catalyzes the conversion of PA into CDP-diacylglycerol. Fifth, CDP-diacylglycerol--glycerol-3-phosphate 3-phosphatidyltransferase synthesizes phosphatidylglycerophosphate (PGP). Sixth, phosphatidylglycerophosphatase and protein-tyrosine phosphatase dephosphorylates PGP to form phosphatidylglycerol (PG). Last, cardiolipin synthase catalyzes the synthesis of cardiolipin by transferring a phosphatidyl group from a second CDP-diacylglycerol to PG. It requires a divalent metal cation cofactor. Newly synthesized cardiolipins undergo remodeling, a process carried out by the enzyme tafazzin. A mutated tafazzin gene disrupts this post-synthetic remodeling and causes Barth syndrome (BTHS), an X-linked human disease (PMID: 16973164). BTHS patients seem to lack acyl specificity and consequently, many potential cardiolipin species can exist (PMID: 16226238).

Reactions
1. NADH + Dihydroxyacetone phosphate + Hydrogen Ion => NAD + Glycerol 3-phosphate; catalyst: Glycerol-3-phosphate dehydrogenase [NAD(+)], cytoplasmic (GPD1)
2. Isotetradecanoyl-CoA + Glycerol 3-phosphate => Coenzyme A + LPA(i-14:0/0:0); catalyst: Glycerol-3-phosphate acyltransferase 1, mitochondrial (GPAM)
3. LPA(i-14:0/0:0) + Isohexadecanoyl-CoA => Coenzyme A + PA(i-14:0/i-16:0); catalyst: 1-acyl-sn-glycerol-3-phosphate acyltransferase epsilon (AGPAT5)
4. Cytidine triphosphate + PA(i-14:0/i-16:0) => CDP-DG(i-14:0/i-16:0) + Pyrophosphate; catalyst: Phosphatidate cytidylyltransferase 2 (CDS2); EC 2.7.7.41
5. CDP-DG(i-14:0/i-16:0) + Glycerol 3-phosphate => Cytidine monophosphate + PGP(i-14:0/i-16:0); catalyst: CDP-diacylglycerol--glycerol-3-phosphate 3-phosphatidyltransferase, mitochondrial (PGS1); EC 2.7.8.5
6. Water + PGP(i-14:0/i-16:0) => PG(i-14:0/i-16:0) + Phosphate; catalyst: Phosphatidylglycerophosphatase and protein-tyrosine phosphatase 1 (PTPMT1)
7. CDP-DG(i-21:0/a-25:0) + PG(i-14:0/i-16:0) => CL(i-14:0/i-16:0/i-21:0/a-25:0) + Cytidine monophosphate; catalyst: Cardiolipin synthase (CRLS1)

Linked pathways
Glycolysis via Dihydroxyacetone phosphate

Proteins
Phosphatidate cytidylyltransferase 2 (CDS2, O95674); Cardiolipin synthase (CRLS1, Q9UJA2); CDP-diacylglycerol--glycerol-3-phosphate 3-phosphatidyltransferase, mitochondrial (PGS1, Q32NB8); Glycerol-3-phosphate acyltransferase 1, mitochondrial (GPAM, Q9HCL2); Glycerol-3-phosphate dehydrogenase [NAD(+)], cytoplasmic (GPD1, P21695); Phosphatidylglycerophosphatase and protein-tyrosine phosphatase 1 (PTPMT1, Q8WUK0); 1-acyl-sn-glycerol-3-phosphate acyltransferase epsilon (AGPAT5, Q9NUQ2)

Metabolites
CDP-DG(i-14:0/i-16:0); CDP-DG(i-21:0/a-25:0); CL(i-14:0/i-16:0/i-21:0/a-25:0); Coenzyme A; Cytidine monophosphate; Cytidine triphosphate; Dihydroxyacetone phosphate; Glycerol 3-phosphate; Hydrogen Ion; Isohexadecanoyl-CoA; Isotetradecanoyl-CoA; LPA(i-14:0/0:0); NAD; NADH; PA(i-14:0/i-16:0); PG(i-14:0/i-16:0); PGP(i-14:0/i-16:0); Phosphate; Pyrophosphate; Water

References
PMID 16678169, PMID 21173190, PMID 22409430, PMID 18238778, PMID 16460752, PMID 24549054, PMID 7772607, PMID 14702039, PMID 17974005